AGORA 1.03 Neisseria cinerea ATCC 14685: genome-scale metabolic model of Neisseria cinerea ATCC 14685
AGORA reconstructs the metabolism of human gut microbes semi-automatically (Magnusdottir et al. 2017, PMID 27893703).

The model has 1138 reactions, 1013 metabolites and 612 genes. Metabolites by compartment: cytosol 882, extracellular space 131.

Subsystems (reactions, genes):
- Transport, extracellular: 140, 50
- Exchange/demand reaction: 138, 109
- Glycerophospholipid metabolism: 134, 14
- Fatty acid synthesis: 109, 6
- Nucleotide interconversion: 51, 21
- Folate metabolism: 30, 23
- Lipopolysaccharide biosynthesis: 30, 17
- Valine, leucine, and isoleucine metabolism: 26, 16
- Cell wall biosynthesis: 24, 19
- Citric acid cycle: 21, 21
- Glycolysis/gluconeogenesis: 21, 21
- Methionine and cysteine metabolism: 20, 15
- NAD metabolism: 20, 14
- Peptide metabolism: 18, 3
- Terpenoid backbone biosynthesis: 17, 11
- Ubiquinone and other terpenoid-quinone biosynthesis: 16, 12
- Pyruvate metabolism: 16, 16
- Glycine, serine, alanine, and threonine metabolism: 16, 17
- Arginine and proline metabolism: 15, 9
- Pentose phosphate pathway: 15, 13
- Biotin metabolism: 14, 8
- Vitamin B2 metabolism: 14, 13
- Vitamin B6 metabolism: 12, 8
- Pyrimidine synthesis: 12, 18
- Phenylalanine metabolism: 12, 12
- CoA synthesis: 11, 10
- Tryptophan metabolism: 11, 8
- Purine synthesis: 11, 10
- Thiamine metabolism: 10, 7
- Lysine metabolism: 9, 6
- Propanoate metabolism: 9, 10
- Vitamin B12 metabolism: 8, 2
- Alanine and aspartate metabolism: 8, 7
- Pyrimidine catabolism: 8, 5
- Tyrosine metabolism: 7, 6
- Heme synthesis: 7, 6
- Pentose and glucuronate interconversions: 6, 6
- Reactions with no subsystem: 6, 27
- Glutamate metabolism: 6, 5
- Butanoate metabolism: 5, 4
- Aminosugar metabolism: 5, 5
- Nitrogen metabolism: 5, 9
- Fatty acid oxidation: 4, 4
- Nucleotide salvage pathway: 4, 3
- Oxidative phosphorylation: 4, 9
- Cholesterol metabolism: 4, 5
- Purine catabolism: 3, 5
- Glutathione metabolism: 3, 4
- Galactose metabolism: 3, 3
- Tetrahydrobiopterin metabolism: 3, 2
- Histidine metabolism: 3, 3
- Urea cycle: 3, 2
- Inositol phosphate metabolism: 3, 2
- ROS detoxification: 3, 5
- beta-Alanine metabolism: 2, 2
- Methane metabolism: 2, 1
- Fructose and mannose metabolism: 2, 2
- Nucleotide sugar metabolism: 2, 3
- tRNA Charging: 2, 2
- Glyoxylate and dicarboxylate metabolism: 2, 2
- Miscellaneous: 2, 3
- Others: 2, 2
- Unassigned: 2, 1
- Benzoate degradation: 1, 1
- Aminobenzoate degradation: 1, 1
- Ascorbate and aldarate metabolism: 1, 1
- Vitamin A metabolism: 1, 1
- Carbon fixation in photosynthetic organisms: 1, 1
- Sulfur metabolism: 1, 1
- Bile acid synthesis: 1, 1

Biomass reaction biomass356: 0.0030965 10-Formyltetrahydrofolate + 0.0030965 2-Demethylmenaquinone 8 + 0.0030965 5-Methyltetrahydrofolate + 0.0030965 acyl carrier protein + 0.025011 Peptidoglycan polymer (n subunits) + 0.0030965 Adenosylcobalamin + 0.42793 L-alanine + 0.0030965 S-Adenosyl-L-methionine + 0.2467 L-argininium(1+) + 0.20083 L-asparagine + 0.20083 L-aspartate(1-) + 40.1102 ATP + 0.0030965 calcium(2+) + 0.0030965 Chloride + 0.010648 cardiolipin (tetraoctadecanoyl, n-C18:0) + 0.010648 cardiolipin (14-methyl-hexadecanoyl, anteiso-C17) + 0.010648 cardiolipin (15-methyl-hexadecanoyl, iso-C17) + 0.0030965 Coenzyme A + 0.0030965 Co2+ + 0.025011 core oligosaccharide lipid A + 0.084104 CTP + 0.0030965 Cu2+ + 0.076146 L-cysteine + 0.01576 dATP + 0.016281 dCTP + 0.016281 dGTP + DNA replication + 0.01576 dTTP + 0.0030965 Flavin adenine dinucleotide oxidized + 0.0030965 Fe2+ + 0.0030965 Fe3+ + 0.21909 L-glutamine + 0.21909 L-glutamate(1-) + 0.50987 Glycine + 0.0030965 Reduced glutathione + 0.13541 GTP + 35.5403 Water + 0.079264 L-histidine + 0.2418 L-isoleucine + 0.0030965 potassium + 0.37539 L-leucine + 0.28544 L-lysinium(1+) + 0.1278 L-methionine + 0.0030965 magnesium + 0.0030965 Mn2+ + 0.0030965 Menaquinone 8 + 0.0030965 Nicotinamide adenine dinucleotide + 0.0030965 Nicotinamide adenine dinucleotide phosphate + 0.010648 phosphatidylethanolamine (dioctadecanoyl, n-C18:0) + 0.010648 Phosphatidylethanolamine (14-methyl-hexadecanoyl, anteiso-C17) + 0.010648 Phosphatidylethanolamine (15-methyl-hexadecanoyl, iso-C17) + 0.010648 Phosphatidylglycerol (dioctadecanoyl, n-C18:0) + 0.010648 Phosphatidylglycerol (14-methyl-hexadecanoyl, anteiso-C17) + 0.010648 Phosphatidylglycerol (15-methyl-hexadecanoyl, iso-C17) + 0.15452 L-phenylalanine + 0.0030965 Protoheme + 0.18435 L-proline + Protein biosynthesis + 0.0030965 Putrescine + 0.0030965 Pyridoxal 5-phosphate + 0.0030965 Ubiquinone-8 + 0.0030965 Riboflavin + RNA transcription + 0.17946 L-serine + 0.0030965 Siroheme + 0.0030965 sulfate + 0.0030965 Spermidine + 0.0030965 5,6,7,8-Tetrahydrofolate + 0.0030965 Thiamine diphosphate + 0.21107 L-threonine + 0.047202 L-tryptophan + 0.12068 L-tyrosine + 0.025011 Undecaprenyl diphosphate + 0.090832 UTP + 0.35223 L-valine + 0.0030965 Zinc => 0.025011 Peptidoglycan polymer (n-1 subunits) + 40 ADP + 0.0030965 apoprotein + Produced biomass + 0.0030965 Cobinamide + 0.0030965 5,6-Dimethylbenzimidazole + 40 proton + 39.9969 hydrogenphosphate + 0.4846 Diphosphate